Pyruvate metabolism in Homo sapiens
Subsystem of MCF7_ecModel (SysBioChalmers/EnzymeConstrained_humanModels), a genome-scale metabolic model of Homo sapiens. It holds 30 reactions and 27 genes.

- acetaldehyde + H2O + NAD+ -> pmet_HMR_1568 in the cytosol. (arm), encoded by ALDH3B1 or ALDH3B2.
- (R)-S-lactoylglutathione + H2O -> pmet_HMR_3857 in the cytosol. (arm), encoded by HAGH or HAGHL.
- malate [mitochondria] + NAD+ [mitochondria] + 5.05051e-06 prot_P23368 [extracellular] -> CO2 [mitochondria] + H+ [mitochondria] + NADH [mitochondria] + pyruvate [mitochondria]. (No1), encoded by ME2.
- ATP [mitochondria] + H+ [mitochondria] + HCO3- [mitochondria] + pyruvate [mitochondria] + 0.000992063 prot_P11498 [extracellular] -> ADP [mitochondria] + OAA [mitochondria] + Pi [mitochondria]. (No1), encoded by PC.
- GTP [mitochondria] + OAA [mitochondria] + 5.14403e-06 prot_Q16822 [extracellular] -> CO2 [mitochondria] + GDP [mitochondria] + PEP [mitochondria]. (No1), encoded by PCK2.
- H+ [mitochondria] + NADH [mitochondria] + pyruvate [mitochondria] + 1.00462e-06 prot_P00338 [extracellular] -> L-lactate [mitochondria] + NAD+ [mitochondria]. (No1), encoded by LDHA.
- L-lactate [mitochondria] + NAD+ [mitochondria] + 4.62963e-06 prot_P00338 [extracellular] -> H+ [mitochondria] + NADH [mitochondria] + pyruvate [mitochondria]. (reversible) (No1), encoded by LDHA.
- malate + NADP+ -> pmet_HMR_4089 in the cytosol. (arm), encoded by RWDD2A or ME1.
- malate [mitochondria] + NADP+ [mitochondria] + 5.05051e-06 prot_P23368 [extracellular] -> CO2 [mitochondria] + H+ [mitochondria] + NADPH [mitochondria] + pyruvate [mitochondria]. (No1), encoded by ME2.
- CDP [cytosol] + PEP [cytosol] + 2.35007e-07 prot_P14618 [extracellular] -> CTP [cytosol] + pyruvate [cytosol]. (No1), encoded by PKM.
- H+ [cytosol] + NADH [cytosol] + pyruvate [cytosol] + 1.85185e-07 prot_Q86WU2 [extracellular] -> D-lactate [cytosol] + NAD+ [cytosol]. (reversible) (No1), encoded by LDHD.
- D-lactate [cytosol] + 2 ferricytochrome C [mitochondria] -> pmet_HMR_3859 [cytosol]. (arm), encoded by LDHD or CYB5D1.
- D-lactate [cytosol] + NAD+ [cytosol] + 1.85185e-07 prot_Q86WU2 [extracellular] -> H+ [cytosol] + NADH [cytosol] + pyruvate [cytosol]. (No1), encoded by LDHD.
- acetone [cytosol] + H+ [cytosol] + NADPH [cytosol] + O2 [cytosol] + 1.17702e-05 prot_P05181 [extracellular] -> H2O [cytosol] + hydroxyacetone [cytosol] + NADP+ [cytosol]. (No1), encoded by CYP2E1.
- H+ [cytosol] + hydroxyacetone [cytosol] + NADPH [cytosol] + O2 [cytosol] + 1.17702e-05 prot_P05181 [extracellular] -> 2 H2O [cytosol] + methylglyoxal [cytosol] + NADP+ [cytosol]. (No1), encoded by CYP2E1.
- GSH + methylglyoxal -> pmet_HMR_3853 in the cytosol. (arm), encoded by GLO1 or GLOD4.
- H+ + methylglyoxal + NADPH -> pmet_HMR_8497 in the cytosol. (arm), encoded by AKR7A2 or AKR1A1.
- H+ [cytosol] + methylglyoxal [cytosol] + NADPH [cytosol] + 3.30295e-06 prot_Q9UBQ7 [extracellular] -> D-lactaldehyde [cytosol] + NADP+ [cytosol]. (No1), encoded by GRHPR.
- D-lactaldehyde + H2O + NAD+ -> pmet_HMR_8504 in the cytosol. (arm), encoded by ALDH3A2 or ALDH1B1 or ALDH9A1 or ALDH7A1.
- D-lactaldehyde + H+ + NADPH -> pmet_HMR_8509 in the cytosol. (arm), encoded by AKR7A2 or AKR1A1.
- D-lactaldehyde + GSH + NAD+ -> pmet_HMR_8502_REV in the cytosol. (reversible) (arm), encoded by ADHFE1 or ADH5.
- H+ + hydroxyacetone + NADPH -> pmet_HMR_8500 in the cytosol. (arm), encoded by AKR7A2 or AKR1A1.
- (R)-S-lactoylglutathione + H+ + NADH -> pmet_HMR_8502 in the cytosol. (arm), encoded by ADHFE1 or ADH5.
- H2O + lactaldehyde + NAD+ -> pmet_HMR_8503 in the cytosol. (arm), encoded by ALDH3B1 or ALDH3A2 or ALDH3B2 or ALDH9A1 or ALDH7A1.
- H2O + lactaldehyde + NAD+ -> pmet_HMR_8506 in the mitochondria. (arm), encoded by ALDH3A2 or ALDH1B1 or ALDH9A1 or ALDH7A1.
- NAD+ + propane-1,2-diol -> pmet_HMR_8507 in the cytosol. (arm), encoded by ADHFE1 or PTGR3 or ADH5.
- NAD+ + propane-1,2-diol -> pmet_HMR_8508 in the cytosol. (arm), encoded by ADHFE1 or PTGR3 or ADH5.
- (R)-S-lactoylglutathione + H2O -> pmet_HMR_8511 in the mitochondria. (arm), encoded by HAGH or HAGHL.
- 2 ferricytochrome C [mitochondria] + L-lactate [cytosol] -> pmet_HMR_8514 [mitochondria]. (arm), encoded by LDHD or CYB5D1.
- DHAP [cytosol] + 4.08497e-05 prot_Q13825 [extracellular] -> methylglyoxal [cytosol] + Pi [cytosol]. (No1), encoded by AUH.